One subsystem of KBase model GCF_000009865.1, a genome-scale metabolic model of Staphylococcus haemolyticus JCSC1435: 21 reactions and 13 genes.
The model file names no subsystems; reactions are grouped by the subsystem or pathway that their identifiers have in BiGG, VMH, KEGG or MetaCyc, so a group may be only a fragment of its pathway.

reaction | equation | compartment | EC | gene rule | PMID
Uroporphyrinogen I carboxy-lyase | 4 H+ + UroporphyrinogenI ⇌ 4 CO2 + CoproporphyrinogenI | cytosol | 4.1.1.37 | SH_RS05480 | -
5-aminolevulinate hydro-lyase (adding 5-aminolevulinate and cyclizing; porphobilinogen-forming) | 2 5-Aminolevulinate → 2 H2O + H+ + Porphobilinogen | cytosol | 4.2.1.24 | SH_RS06155 | -
porphobilinogen:(4-[2-carboxyethyl]-3-[carboxymethyl]pyrrol-2-yl)methyltransferase (hydrolysing) | H2O + 4 Porphobilinogen → 4 NH3 + Hydroxymethylbilane | cytosol | 2.5.1.61, 4.3.1.8 | SH_RS06145 | -
Hydroxymethylbilane hydro-lyase(cyclizing) | Hydroxymethylbilane ⇌ H2O + UroporphyrinogenIII | cytosol | 4.2.1.75 | SH_RS06150 | -
Uroporphyrinogen-III carboxy-lyase | 4 H+ + UroporphyrinogenIII ⇌ 4 CO2 + CoproporphyrinogenIII | cytosol | 4.1.1.37 | SH_RS05480 | -
Coproporphyrinogen:oxygen oxidoreductase(decarboxylating) | O2 + 2 H+ + CoproporphyrinogenIII ⇌ 2 H2O + 2 CO2 + ProtoporphyrinogenIX | cytosol | 1.3.3.3 | SH_RS06500 | -
Protoporphyrinogen-IX:oxygen oxidoreductase | 3 O2 + 2 ProtoporphyrinogenIX ⇌ 6 H2O + 2 Protoporphyrin | cytosol | 1.3.3.4 | SH_RS05490 | -
protoheme ferro-lyase (protoporphyrin-forming) | Protoporphyrin + Fe2+ ⇌ Heme + 2 H+ | cytosol | 4.99.1.1 | SH_RS05485 | -
protoheme IX farnesyltransferase | H2O + Heme + Farnesyldiphosphate ⇌ PPi + H+ + hemeO | cytosol | 2.5.1.- | SH_RS08955 | -
(S)-4-Amino-5-oxopentanoate 4,5-aminomutase | 5-Aminolevulinate ⇌ L-Glutamate1-semialdehyde | cytosol | 5.4.3.8 | SH_RS05180 and SH_RS06160 | -
L-glutamate-semialdehyde: NADP+ oxidoreductase(L-glutamyl-tRNA(Glu)-forming) | NADPH + H+ + L-Glutamyl-tRNA-Glu ⇌ NADP + L-Glutamate1-semialdehyde + tRNA-Glu | cytosol | 1.2.1.70 | SH_RS06135 | -
L-Glutamate:tRNA(Glu) ligase (AMP-forming) | ATP + L-Glutamate + tRNA-Glu → PPi + AMP + H+ + L-Glutamyl-tRNA-Glu | cytosol | 6.1.1.17, 6.1.1.24 | SH_RS11950 | -
Fe(II):oxygen oxidoreductase | O2 + 4 H+ + 4 Fe2+ ⇌ 2 H2O + 4 fe3 | cytosol | 1.16.3.1 | SH_RS04225 | -
S-Adenosyl-L-methionine:uroporphyrin-III C-methyltransferase | NAD + Precorrin 2 → NADH + 2 H+ + Sirohydrochlorin | cytosol | 1.3.1.76 | - | -
S-Adenosyl-L-methionine:uroporphyrin-III C-methyltransferase | Sirohydrochlorin + Fe2+ → 2 H+ + Siroheme | cytosol | 4.99.1.4 | - | -
ATP:cobinamide Cobeta-adenosyltransferase | ATP + H+ + Cobinamide → Triphosphate + Adenosyl cobinamide | cytosol | 2.5.1.17 | - | -
Adenosyl cobinamide kinase | ATP + Adenosyl cobinamide → ADP + H+ + Adenosyl cobinamide phosphate | cytosol | 2.7.1.156 | - | -
Adenosyl cobinamide phosphate guanyltransferase | GTP + Adenosyl cobinamide phosphate → PPi + H+ + Adenosylcobinamide-GDP | cytosol | 2.7.7.62 | - | -
Adenosylcobalamin 5'-phosphate synthase | alpha-Ribazole + Adenosylcobinamide-GDP → H+ + GMP + Calomide | cytosol | 2.7.8.26 | - | -
Nicotinate-nucleotide:dimethylbenzimidazole phospho-D-ribosyltransferase | Nicotinate ribonucleotide + Dimethylbenzimidazole → H+ + Niacin + alpha-Ribazole 5'-phosphate | cytosol | 2.4.2.21 | - | -
alpha-ribazole 5-phosphate phosphatase | H2O + alpha-Ribazole 5'-phosphate → Phosphate + alpha-Ribazole | cytosol | 3.1.3.73 | - | -

Genes: SH_RS05480, SH_RS06145, SH_RS06150, SH_RS11950, SH_RS06155, SH_RS05180, SH_RS06160, SH_RS08955, SH_RS06500, SH_RS05490, SH_RS04225, SH_RS06135, SH_RS05485

Subsystem: Porphyrin and chlorophyll metabolism